# Biosynthesis of cofactors - Yinghuangia sp. ASG 101 (part 2 of 2)
KEGG pathway yia01240
Organism: Yinghuangia sp. ASG 101 (Prokaryotes > Bacteria > Actinomycetota > Yinghuangia)
The steps and any description are KEGG's general ones. This genome's genes are matched to them by orthology.

## De novo pyrimidine biosynthesis, glutamine (+ PRPP) => UMP (module M00051, partly present)
Step 3: N-Carbamoyl-L-aspartate => (S)-Dihydroorotate. (S)-Dihydroorotate + H2O <=> N-Carbamoyl-L-aspartate (R01993, EC 3.5.2.3). Catalysed by dihydroorotase: LO772_05435.
Step 4: (S)-Dihydroorotate => Orotate. (S)-Dihydroorotate + Quinone <=> Orotate + Hydroquinone (R01868, EC 1.3.5.2). Catalysed by dihydroorotate dehydrogenase: LO772_05415.
Step 5: Orotate + 5-Phospho-alpha-D-ribose 1-diphosphate => Orotidine 5'-phosphate. Orotidine 5'-phosphate + Diphosphate <=> Orotate + 5-Phospho-alpha-D-ribose 1-diphosphate (R01870, EC 2.4.2.10). Catalysed by orotate phosphoribosyltransferase: pyrE (LO772_16940).
Step 6: Orotidine 5'-phosphate => UMP. Orotidine 5'-phosphate <=> UMP + CO2 (R00965, EC 4.1.1.23). Catalysed by orotidine-5'-phosphate decarboxylase: pyrF (LO772_05410).

## Thiamine biosynthesis, prokaryotes, AIR (+ DXP/glycine) => TMP/TPP (module M00895, partly present)
Step 1: Sulfur-carrier protein => Adenylyl-[sulfur-carrier protein]. Reaction R07459. No gene is listed for this step.
Step 2: Adenylyl-[sulfur-carrier protein] => Thiocarboxy-[sulfur-carrier protein]. Reaction R07461. No gene is listed for this step.
Step 3: New starting compound: Glycine => Iminoglycine. Glycine + Oxygen <=> Iminoglycine + Hydrogen peroxide (R07463, EC 1.4.3.19). Catalysed by glycine oxidase: thiO (LO772_24410).
Step 4: 1-Deoxy-D-xylulose 5-phosphate + Iminoglycine + Thiocarboxy-[sulfur-carrier protein] => 2-[(2R,5Z)-2-Carboxy-4-methylthiazol-5(2H)-ylidene]ethyl phosphate. 1-Deoxy-D-xylulose 5-phosphate + Iminoglycine + Thiocarboxy-[sulfur-carrier protein] <=> 2-[(2R,5Z)-2-Carboxy-4-methylthiazol-5(2H)-ylidene]ethyl phosphate + Sulfur-carrier protein + 2 H2O (R10247, EC 2.8.1.10). Catalysed by thiazole synthase: LO772_24400.
Step 5: 2-[(2R,5Z)-2-Carboxy-4-methylthiazol-5(2H)-ylidene]ethyl phosphate => 2-(2-Carboxy-4-methylthiazol-5-yl)ethyl phosphate. Reaction R09977. No gene is listed for this step.
Step 6: New starting compound: Aminoimidazole ribotide => 4-Amino-2-methyl-5-(phosphooxymethyl)pyrimidine. Aminoimidazole ribotide + S-Adenosyl-L-methionine <=> 4-Amino-2-methyl-5-(phosphooxymethyl)pyrimidine + 5'-Deoxyadenosine + L-Methionine + Formate + CO (R03472, EC 4.1.99.17). Catalysed by phosphomethylpyrimidine synthase: thiC (LO772_17390).
Step 7: 4-Amino-2-methyl-5-(phosphooxymethyl)pyrimidine => 4-Amino-5-hydroxymethyl-2-methylpyrimidine diphosphate. ATP + 4-Amino-2-methyl-5-(phosphooxymethyl)pyrimidine <=> ADP + 4-Amino-5-hydroxymethyl-2-methylpyrimidine diphosphate (R04509, EC 2.7.4.7). Catalysed by hydroxymethylpyrimidine/phosphomethylpyrimidine kinase: thiD (LO772_11405).
Step 8: 4-Amino-5-hydroxymethyl-2-methylpyrimidine diphosphate + 2-(2-Carboxy-4-methylthiazol-5-yl)ethyl phosphate => Thiamin monophosphate. 4-Amino-5-hydroxymethyl-2-methylpyrimidine diphosphate + 2-(2-Carboxy-4-methylthiazol-5-yl)ethyl phosphate <=> Thiamin monophosphate + Diphosphate + CO2 (R10712, EC 2.5.1.3). Catalysed by thiamine-phosphate pyrophosphorylase: thiE (LO772_24425).
Step 9: Thiamin monophosphate => Thiamin diphosphate. ATP + Thiamin monophosphate <=> ADP + Thiamin diphosphate (R00617, EC 2.7.4.16). Catalysed by thiamine-monophosphate kinase: LO772_11410.

## Menaquinone biosynthesis, futalosine pathway (module M00930, partly present)
Step 1: Chorismate => 3-[(1-Carboxyvinyl)oxy]benzoate. Chorismate <=> 3-[(1-Carboxyvinyl)oxy]benzoate + H2O (R10666, EC 4.2.1.151). Catalysed by chorismate dehydratase: LO772_14750.
Step 2: 3-[(1-Carboxyvinyl)oxy]benzoate => 6-Amino-6-deoxyfutalosine. S-Adenosyl-L-methionine + 3-[(1-Carboxyvinyl)oxy]benzoate + H2O <=> 6-Amino-6-deoxyfutalosine + L-Methionine + HCO3- (R10667, EC 2.5.1.120). Catalysed by aminodeoxyfutalosine synthase: mqnE (LO772_14780).
Step 3: 6-Amino-6-deoxyfutalosine => Futalosine. Reaction R10695. No gene is listed for this step.
Step 4: Futalosine => Dehypoxanthine futalosine. Futalosine + H2O <=> Dehypoxanthine futalosine + Hypoxanthine (R08587, EC 3.2.2.26). Catalysed by futalosine hydrolase: LO772_15240.
Step 5: Dehypoxanthine futalosine => Cyclic dehypoxanthine futalosine. Dehypoxanthine futalosine + S-Adenosyl-L-methionine <=> Cyclic dehypoxanthine futalosine + 5'-Deoxyadenosine + L-Methionine (R08588, EC 1.21.98.1). Catalysed by cyclic dehypoxanthinyl futalosine synthase: mqnC (LO772_14740).
Step 6: Cyclic dehypoxanthine futalosine => 1,4-Dihydroxy-6-naphthoate. Cyclic dehypoxanthine futalosine <=> 1,4-Dihydroxy-6-naphthoate + Glycerone (R08589, EC 4.1.99.29). Catalysed by 5,8-dihydroxy-2-naphthoate synthase: LO772_15245.

## C1-unit interconversion, prokaryotes (module M00140, partly present)
Step 1: Tetrahydrofolate => 5,10-Methylenetetrahydrofolate. 5,10-Methylenetetrahydrofolate + Glycine + H2O <=> Tetrahydrofolate + L-Serine (R00945, EC 2.1.2.1). Catalysed by glycine hydroxymethyltransferase: LO772_11745, LO772_12120.
Step 2: 5,10-Methylenetetrahydrofolate <=> 5,10-Methenyltetrahydrofolate. 5,10-Methylenetetrahydrofolate + NADP+ <=> 5,10-Methenyltetrahydrofolate + NADPH (R01220, EC 1.5.1.5). Catalysed by methylenetetrahydrofolate dehydrogenase (NADP+) / methenyltetrahydrofolate cyclohydrolase: LO772_13645.
Step 3: 5,10-Methenyltetrahydrofolate <=> 10-Formyltetrahydrofolate. 5,10-Methenyltetrahydrofolate + H2O <=> 10-Formyltetrahydrofolate + H+ (R01655, EC 3.5.4.9). Catalysed by methylenetetrahydrofolate dehydrogenase (NADP+) / methenyltetrahydrofolate cyclohydrolase: LO772_13645.
Step 4: 10-Formyltetrahydrofolate => Tetrahydrofolate. Reaction R00943. No gene is listed for this step.

## Further reactions
  Cobalt-sirohydrochlorin => Cobalt-factor III. Cobalt-sirohydrochlorin + S-Adenosyl-L-methionine <=> Cobalt-factor III + S-Adenosyl-L-homocysteine (R05808, EC 2.1.1.151). Catalysed by precorrin-2 C20-methyltransferase / precorrin-3B C17-methyltransferase: LO772_26535.
  Cobalt-precorrin 4 => Cobalt-precorrin 5A. Cobalt-precorrin 4 + S-Adenosyl-L-methionine <=> Cobalt-precorrin 5A + S-Adenosyl-L-homocysteine (R05810, EC 2.1.1.271). Catalysed by precorrin-4/cobalt-precorrin-4 C11-methyltransferase: cobM.
  Cobalt-precorrin 5B => Cobalt-precorrin 6. Cobalt-precorrin 5B + S-Adenosyl-L-methionine <=> Cobalt-precorrin 6 + S-Adenosyl-L-homocysteine (R07773, EC 2.1.1.195). Catalysed by cobalt-precorrin-5B (C1)-methyltransferase: LO772_26525.
  Cobalt-precorrin 6 => Cobalt-dihydro-precorrin 6. Cobalt-precorrin 6 + NADH + H+ <=> Cobalt-dihydro-precorrin 6 + NAD+ (R05812, EC 1.3.1.106). Catalysed by precorrin-6A/cobalt-precorrin-6A reductase: LO772_26530.
  Cobalt-dihydro-precorrin 6 => Cobalt-precorrin 7. Cobalt-dihydro-precorrin 6 + S-Adenosyl-L-methionine <=> Cobalt-precorrin 7 + S-Adenosyl-L-homocysteine + CO2 (R07774, EC 2.1.1.196). Catalysed by precorrin-6B C5,15-methyltransferase / cobalt-precorrin-6B C5,C15-methyltransferase: cbiE.
  Cobalt-precorrin 7 => Cobalt-precorrin 8. Cobalt-precorrin 7 + S-Adenosyl-L-methionine <=> Cobalt-precorrin 8 + S-Adenosyl-L-homocysteine (R07775, EC 2.1.1.289). Catalysed by precorrin-6B C5,15-methyltransferase / cobalt-precorrin-6B C5,C15-methyltransferase: cbiE.
  Cobalt-precorrin 8 <=> Cobyrinate (R05814, EC 5.4.99.60). Catalysed by precorrin-8X/cobalt-precorrin-8 methylmutase: LO772_26540.
  Cobyrinate => Cob(II)yrinate a,c diamide. Cobyrinate + 2 L-Glutamine + 2 ATP + 2 H2O <=> Cob(II)yrinate a,c diamide + 2 L-Glutamate + 2 ADP + 2 Orthophosphate (R05815, EC 6.3.5.11). Catalysed by cobyrinic acid a,c-diamide synthase: LO772_28520.
  Malonyl-[acp] methyl ester => 3-Ketoglutaryl-[acp] methyl ester. Malonyl-[acp] methyl ester + Malonyl-[acyl-carrier protein] <=> 3-Ketoglutaryl-[acp] methyl ester + CO2 + Acyl-carrier protein (R10115, EC 2.3.1.179). Catalysed by 3-oxoacyl-[acyl-carrier-protein] synthase II: LO772_03080, fabF (LO772_11135).
  3-Ketoglutaryl-[acp] methyl ester => 3-Hydroxyglutaryl-[acp] methyl ester. 3-Ketoglutaryl-[acp] methyl ester + NADPH + H+ <=> 3-Hydroxyglutaryl-[acp] methyl ester + NADP+ (R10116, EC 1.1.1.100). Catalysed by 3-oxoacyl-[acyl-carrier protein] reductase: LO772_00705, LO772_01090, LO772_01265, LO772_06040, LO772_08720, LO772_08790, LO772_12420, LO772_16665, LO772_18410, LO772_19720, LO772_23130, LO772_23945, LO772_25340, fabG (LO772_25495), fabG (LO772_31185), fabG (LO772_32305), fabG (LO772_33380), LO772_34125, fabG (LO772_35165).
  Glutaryl-[acp] methyl ester => 3-Ketopimeloyl-[acp] methyl ester. Glutaryl-[acp] methyl ester + Malonyl-[acyl-carrier protein] <=> 3-Ketopimeloyl-[acp] methyl ester + CO2 + Acyl-carrier protein (R10119, EC 2.3.1.179). Catalysed by 3-oxoacyl-[acyl-carrier-protein] synthase II: LO772_03080, fabF.
  3-Ketopimeloyl-[acp] methyl ester => 3-Hydroxypimeloyl-[acp] methyl ester. 3-Ketopimeloyl-[acp] methyl ester + NADPH + H+ <=> 3-Hydroxypimeloyl-[acp] methyl ester + NADP+ (R10120, EC 1.1.1.100). Catalysed by 3-oxoacyl-[acyl-carrier protein] reductase: LO772_00705, LO772_01090, LO772_01265, LO772_06040, LO772_08720, LO772_08790, LO772_12420, LO772_16665, LO772_18410, LO772_19720, LO772_23130, LO772_23945, LO772_25340, fabG, LO772_34125.
  Demethylmenaquinol => Menaquinol. Demethylmenaquinol + S-Adenosyl-L-methionine <=> Menaquinol + S-Adenosyl-L-homocysteine (R09736, EC 2.1.1.163). Catalysed by demethylmenaquinone methyltransferase / 2-methoxy-6-polyprenyl-1,4-benzoquinol methylase: LO772_14725.
  4-Hydroxybenzoate + all-trans-Polyprenyl diphosphate => 4-Hydroxy-3-polyprenylbenzoate. all-trans-Polyprenyl diphosphate + 4-Hydroxybenzoate <=> 4-Hydroxy-3-polyprenylbenzoate + Diphosphate (R05000, EC 2.5.1.39). Catalysed by 4-hydroxybenzoate polyprenyltransferase: LO772_14805.
  4-Hydroxy-3-polyprenylbenzoate => 2-Polyprenylphenol. 2-Polyprenylphenol + CO2 <=> 4-Hydroxy-3-polyprenylbenzoate (R04985, EC 4.1.1.98). Catalysed by 4-hydroxy-3-polyprenylbenzoate decarboxylase: LO772_14810; flavin prenyltransferase: LO772_14790.
  2-Methoxy-6-all-trans-polyprenyl-1,4-benzoquinol => 5-Methoxy-2-methyl-3-(all-trans-polyprenyl)benzene-1,4-diol. S-Adenosyl-L-methionine + 2-Methoxy-6-all-trans-polyprenyl-1,4-benzoquinol <=> S-Adenosyl-L-homocysteine + 5-Methoxy-2-methyl-3-(all-trans-polyprenyl)benzene-1,4-diol (R09737, EC 2.1.1.201). Catalysed by demethylmenaquinone methyltransferase / 2-methoxy-6-polyprenyl-1,4-benzoquinol methylase: LO772_14725.
  D-Fructose 6-phosphate => D-Mannose 6-phosphate. D-Mannose 6-phosphate <=> D-Fructose 6-phosphate (R00772, EC 5.3.1.8). Catalysed by mannose-6-phosphate isomerase: manA (LO772_21725).
  7,8-Dihydroneopterin => 6-(Hydroxymethyl)-7,8-dihydropterin. 7,8-Dihydroneopterin <=> Glycolaldehyde + 6-(Hydroxymethyl)-7,8-dihydropterin (R03504, EC 4.1.2.25). Catalysed by 7,8-dihydroneopterin aldolase/epimerase/oxygenase: folB (LO772_19660).
  6-(Hydroxymethyl)-7,8-dihydropterin => Dihydropteroate. 6-(Hydroxymethyl)-7,8-dihydropterin + 4-Aminobenzoate <=> Dihydropteroate + H2O (R03066, EC 2.5.1.15). Catalysed by dihydropteroate synthase: folP (LO772_19650), folP (LO772_21320).
  6-Hydroxymethyl-7,8-dihydropterin diphosphate => Dihydropteroate. 6-Hydroxymethyl-7,8-dihydropterin diphosphate + 4-Aminobenzoate <=> Diphosphate + Dihydropteroate (R03067, EC 2.5.1.15). Catalysed by dihydropteroate synthase: folP.
  Dihydropteroate => Dihydrofolate. ATP + Dihydropteroate + L-Glutamate <=> ADP + Orthophosphate + Dihydrofolate (R02237, EC 6.3.2.12, 6.3.2.17). Catalysed by dihydrofolate synthase / folylpolyglutamate synthase: LO772_23060.
  D-Glucose 1-phosphate => UDP-glucose. UTP + D-Glucose 1-phosphate <=> Diphosphate + UDP-glucose (R00289, EC 2.7.7.9). Catalysed by UTP--glucose-1-phosphate uridylyltransferase: LO772_20530.
  UDP-glucose => UDP-glucuronate. UDP-glucose + H2O + 2 NAD+ <=> UDP-glucuronate + 2 NADH + 2 H+ (R00286, EC 1.1.1.22). Catalysed by UDPglucose 6-dehydrogenase: LO772_21500.
  beta-D-Glucuronoside => D-Glucuronate. H2O + beta-D-Glucuronoside <=> D-Glucuronate + Alcohol (R01478, EC 3.2.1.31). Catalysed by beta-glucuronidase: uidA (LO772_29250).
  2-Oxo-3-hydroxy-4-phosphobutanoate <=> O-Phospho-4-hydroxy-L-threonine. O-Phospho-4-hydroxy-L-threonine + 2-Oxoglutarate <=> 2-Oxo-3-hydroxy-4-phosphobutanoate + L-Glutamate (R05085, EC 2.6.1.52). Catalysed by phosphoserine aminotransferase: serC (LO772_15175).
  Pyridoxine phosphate => Pyridoxal phosphate. Pyridoxine phosphate + Oxygen <=> Hydrogen peroxide + Pyridoxal phosphate (R00278, EC 1.4.3.5). Catalysed by pyridoxamine 5'-phosphate oxidase: pdxH (LO772_15155).
  Thiamin monophosphate => Thiamine. Thiamin monophosphate + H2O <=> Thiamine + Orthophosphate (R02135, EC 3.1.3.1). Catalysed by alkaline phosphatase: LO772_32900.
  (2S)-2-Phospholactate => (2S)-Lactyl-2-diphospho-5'-guanosine. (2S)-2-Phospholactate + GTP <=> (2S)-Lactyl-2-diphospho-5'-guanosine + Diphosphate (R09397, EC 2.7.7.68). Catalysed by 2-phospho-L-lactate/phosphoenolpyruvate guanylyltransferase: cofC (LO772_11440).
  (2S)-Lactyl-2-diphospho-5'-guanosine + 7,8-Didemethyl-8-hydroxy-5-deazariboflavin => Coenzyme F420-0. 7,8-Didemethyl-8-hydroxy-5-deazariboflavin + (2S)-Lactyl-2-diphospho-5'-guanosine <=> Coenzyme F420-0 + GMP (R09398, EC 2.7.8.28). Catalysed by LPPG:FO 2-phospho-L-lactate transferase: cofD (LO772_21670).
  D-Glyceraldehyde 3-phosphate => (5-Formylfuran-3-yl)methyl phosphate. (5-Formylfuran-3-yl)methyl phosphate + Orthophosphate + 2 H2O <=> 2 D-Glyceraldehyde 3-phosphate (R10935, EC 4.2.3.153). Catalysed by (5-formylfuran-3-yl)methyl phosphate synthase: LO772_35030.
  GTP => (8S)-3',8-Cyclo-7,8-dihydroguanosine 5'-triphosphate. GTP + S-Adenosyl-L-methionine + Reduced acceptor <=> (8S)-3',8-Cyclo-7,8-dihydroguanosine 5'-triphosphate + 5'-Deoxyadenosine + L-Methionine + Acceptor (R09394, EC 4.1.99.22). Catalysed by GTP 3',8-cyclase: moaA (LO772_25465), LO772_27645.
  Precursor Z => Molybdopterin. Precursor Z + 2 Thiocarboxy-[sulfur-carrier protein] <=> Molybdopterin + 2 Sulfur-carrier protein (R09395, EC 2.8.1.12). Catalysed by molybdopterin synthase catalytic subunit: LO772_12785.
  Adenylated molybdopterin => Molybdoenzyme molybdenum cofactor. Adenylated molybdopterin + Molybdate <=> Molybdoenzyme molybdenum cofactor + AMP + H2O (R09735, EC 2.10.1.1). Catalysed by molybdopterin molybdotransferase: LO772_17705, LO772_20535.
  3-Aminopropanal => beta-Alanine. 3-Aminopropanal + NAD+ + H2O <=> beta-Alanine + NADH + H+ (R00904, EC 1.2.1.3). Catalysed by aldehyde dehydrogenase (NAD+): LO772_01695, LO772_02195, LO772_02205, LO772_03505, LO772_06075, LO772_06335, LO772_10795, LO772_13200, LO772_25925, LO772_30015, LO772_30045, LO772_31035, LO772_34015.
  8-Amino-7-(carboxyamino)nonanoate => Dethiobiotin. 8-Amino-7-(carboxyamino)nonanoate + ATP <=> Dethiobiotin + ADP + Orthophosphate (R12934, EC 6.3.3.3). Catalysed by dethiobiotin synthetase: bioD.
  L-Glutamate => gamma-L-Glutamyl-L-cysteine. ATP + L-Glutamate + L-Cysteine <=> ADP + Orthophosphate + gamma-L-Glutamyl-L-cysteine (R00894, EC 6.3.2.2). Catalysed by glutamate---cysteine ligase: egtA (LO772_26270).
  D-Ribose 5-phosphate + D-Glyceraldehyde 3-phosphate + L-Glutamine => Pyridoxal phosphate. D-Ribose 5-phosphate + D-Glyceraldehyde 3-phosphate + L-Glutamine <=> Pyridoxal phosphate + L-Glutamate + 3 H2O + Orthophosphate (R10089, EC 4.3.3.6). Catalysed by pyridoxal 5'-phosphate synthase pdxS subunit: pdxS (LO772_28065); pyridoxal 5'-phosphate synthase pdxT subunit: pdxT (LO772_28070).
  7,8-Dihydroneopterin 3'-triphosphate => 7,8-Dihydroneopterin. 7,8-Dihydroneopterin 3'-triphosphate + 3 H2O <=> 7,8-Dihydroneopterin + 3 Orthophosphate (R04620, EC 3.1.3.1). Catalysed by alkaline phosphatase: LO772_32900; alkaline phosphatase D: LO772_02775, LO772_04860, LO772_34165, LO772_34655.
  Chorismate => 4-Amino-4-deoxychorismate. Chorismate + L-Glutamine <=> 4-Amino-4-deoxychorismate + L-Glutamate (R01716, EC 2.6.1.85). Catalysed by para-aminobenzoate synthetase component II: LO772_17815; para-aminobenzoate synthetase component I: LO772_27955.
  Phylloquinone => Phylloquinol. Phylloquinone + NADH + H+ <=> Phylloquinol + NAD+ (R03816, EC 1.6.5.2). Catalysed by NAD(P)H dehydrogenase (quinone): LO772_34640; NAD(P)H dehydrogenase (quinone): LO772_33455.
  Heme => Heme O. Heme + H2O + trans,trans-Farnesyl diphosphate <=> Heme O + Diphosphate (R07411, EC 2.5.1.141). Catalysed by heme o synthase: LO772_25235.
  Heme O => Heme A. Heme O + H2O + 2 Acceptor <=> Heme A + 2 Reduced acceptor (R07412, EC 1.17.99.9). Catalysed by heme a synthase: LO772_25225.
  GTP => 7,8-Dihydroneopterin 3'-triphosphate. GTP + H2O <=> 7,8-Dihydroneopterin 3'-triphosphate + Formate (R00424, EC 3.5.4.16). Catalysed by GTP cyclohydrolase IA: folE (LO772_19645), LO772_29800.
  7,8-Dihydroneopterin 3'-triphosphate => 6-Pyruvoyltetrahydropterin. 7,8-Dihydroneopterin 3'-triphosphate <=> 6-Pyruvoyltetrahydropterin + Triphosphate (R04286, EC 4.2.3.12). Catalysed by 6-pyruvoyltetrahydropterin/6-carboxytetrahydropterin synthase: LO772_27215, LO772_29795.
  4-Methyl-5-(2-phosphooxyethyl)thiazole + 4-Amino-5-hydroxymethyl-2-methylpyrimidine diphosphate => Thiamin monophosphate. 4-Amino-5-hydroxymethyl-2-methylpyrimidine diphosphate + 4-Methyl-5-(2-phosphooxyethyl)thiazole <=> Diphosphate + Thiamin monophosphate (R03223, EC 2.5.1.3). Catalysed by thiamine-phosphate pyrophosphorylase: thiE.
  Menaquinone => Menaquinol. Menaquinone + H+ + NADH <=> Menaquinol + NAD+ (R02964, EC 1.6.5.2). Catalysed by NAD(P)H dehydrogenase (quinone): LO772_34640; NAD(P)H dehydrogenase (quinone): LO772_33455.
  NAD+ => NADP+. ATP + NAD+ <=> ADP + NADP+ (R00104, EC 2.7.1.23). Catalysed by NAD+ kinase: LO772_25715, LO772_33440.
  Tetrahydrofolate <=> THF-L-glutamate. ATP + Tetrahydrofolate + L-Glutamate <=> ADP + Orthophosphate + THF-L-glutamate (R00942, EC 6.3.2.17). Catalysed by dihydrofolate synthase / folylpolyglutamate synthase: LO772_23060.
  4-Amino-5-hydroxymethyl-2-methylpyrimidine => 4-Amino-2-methyl-5-(phosphooxymethyl)pyrimidine. ATP + 4-Amino-5-hydroxymethyl-2-methylpyrimidine <=> ADP + 4-Amino-2-methyl-5-(phosphooxymethyl)pyrimidine (R03471, EC 2.7.1.49). Catalysed by hydroxymethylpyrimidine/phosphomethylpyrimidine kinase: thiD.
  Enzyme N6-(dihydrolipoyl)lysine <=> Enzyme N6-(lipoyl)lysine. Enzyme N6-(dihydrolipoyl)lysine + NAD+ <=> Enzyme N6-(lipoyl)lysine + NADH + H+ (R07618, EC 1.8.1.4). Catalysed by dihydrolipoyl dehydrogenase: lpdA (LO772_24100), lpdA (LO772_28200).
  L-Methionine => S-Adenosyl-L-methionine. Orthophosphate + Diphosphate + S-Adenosyl-L-methionine <=> ATP + L-Methionine + H2O (R00177, EC 2.5.1.6). Catalysed by S-adenosylmethionine synthetase: metK (LO772_05380).
  Nicotinamide => Nicotinate. Nicotinamide + H2O <=> Nicotinate + Ammonia (R01268, EC 3.5.1.19). Catalysed by nicotinamidase/pyrazinamidase: LO772_22030.
  Nicotinate => Nicotinate D-ribonucleotide. Nicotinate D-ribonucleotide + Diphosphate + ADP + Orthophosphate <=> Nicotinate + 5-Phospho-alpha-D-ribose 1-diphosphate + ATP + H2O + H+ (R01724, EC 6.3.4.21). Catalysed by nicotinate phosphoribosyltransferase: LO772_22035.
  Cob(I)alamin => Cobamide coenzyme. ATP + Cob(I)alamin <=> Triphosphate + Cobamide coenzyme (R01492, EC 2.5.1.17). Catalysed by cob(I)alamin adenosyltransferase: LO772_12055; cob(I)alamin adenosyltransferase: cobO.
  3-(4-Hydroxyphenyl)pyruvate => Homogentisate. 3-(4-Hydroxyphenyl)pyruvate + Oxygen <=> Homogentisate + CO2 (R02521, EC 1.13.11.27). Catalysed by 4-hydroxyphenylpyruvate dioxygenase: hppD (LO772_22015).
  L-Cysteine => [Enzyme]-S-sulfanylcysteine. [Enzyme]-cysteine + L-Cysteine <=> [Enzyme]-S-sulfanylcysteine + L-Alanine (R07460, EC 2.8.1.7). Catalysed by cysteine desulfurase: LO772_11710, LO772_24180.
  THF-polyglutamate <=> THF-polyglutamate. ATP + THF-polyglutamate(n) + L-Glutamate <=> ADP + Orthophosphate + THF-polyglutamate(n+1) (R04241, EC 6.3.2.17). Catalysed by dihydrofolate synthase / folylpolyglutamate synthase: LO772_23060.

## Other genes on the map
  folK (LO772_19665): 2-amino-4-hydroxy-6-hydroxymethyldihydropteridine diphosphokinase [K00950; EC 2.7.6.3]

## Modules complete in this genome
  Adenine ribonucleotide biosynthesis, IMP => ADP,ATP (M00049)
  Pyrimidine ribonucleotide biosynthesis, UMP => UDP/UTP,CDP/CTP (M00052)
  NAD biosynthesis, aspartate => quinolinate => NAD (M00115)
  Pantothenate biosynthesis, valine/L-aspartate => pantothenate (M00119)
  Coenzyme A biosynthesis, pantothenate => CoA (M00120)
  Heme biosynthesis, plants and bacteria, glutamate => heme (M00121)
  Cobalamin biosynthesis, cobyrinate a,c-diamide => cobalamin (M00122)
  Biotin biosynthesis, pimeloyl-ACP/CoA => biotin (M00123)
  Siroheme biosynthesis, glutamyl-tRNA => siroheme (M00846)
  Lipoic acid biosynthesis, plants and bacteria, octanoyl-ACP => dihydrolipoyl-E2/H (M00881)
  Heme biosynthesis, bacteria, glutamyl-tRNA => coproporphyrin III => heme (M00926)
  Pyridoxal phosphate biosynthesis, R5P + glyceraldehyde-3P + glutamine => pyridoxal-P (M00916)
